Lactobacillus delbrueckii subsp. lactis strain KCTC 3035 (Tjmoutinho/Lactobacillus): Tyrosine metabolism
Organism: Lactobacillus delbrueckii subsp. lactis
4 reactions and 6 genes.
The model file names no subsystems; reactions are grouped by the subsystem or pathway that their identifiers have in BiGG, VMH, KEGG or MetaCyc, so a group may be only a fragment of its pathway.

1. L-tyrosine carboxy-lyase (tyramine-forming), EC 4.1.1.25, 4.1.1.28
   H+ + L-Tyrosine -> CO2 + Tyramine  (cytosol)
   Genes: 29397_._16_._peg_._1127

2. 3,4-Dihydroxy-L-phenylalanine carboxy-lyase, EC 4.1.1.25, 4.1.1.28
   H+ + L-Dopa <-> CO2 + Dopamine  (cytosol)
   Genes: 29397_._16_._peg_._1127

3. 4-Hydroxyphenylpyruvate:oxygen oxidoreductase (decarboxylating), EC 1.2.3.13
   O2 + 2 p-hydroxyphenylpyruvate <-> 2 CO2 + 2 4-Hydroxyphenylacetate  (cytosol)
   Genes: 29397_._16_._peg_._1605 or 29397_._16_._peg_._181

4. 3,4-Dihydroxyphenylethyleneglycol:NAD+ oxidoreductase, EC 1.1.1.1
   NAD + 3,4-Dihydroxyphenylethyleneglycol <-> NADH + H+ + 3,4-Dihydroxymandelaldehyde  (cytosol)
   Genes: 29397_._16_._peg_._54 or 29397_._16_._peg_._655 or 29397_._16_._peg_._749